Cardiolipin Biosynthesis CL(i-12:0/i-15:0/a-13:0/i-20:0)[rac] (PW412504)

Organism: Homo sapiens
Category: Metabolic

Summary
Cardiolipin (CL) is an important component of the inner mitochondrial membrane where it constitutes about 20% of the total lipid composition. It is essential for the optimal function of numerous enzymes that are involved in mitochondrial energy metabolism (Wikipedia). Cardiolipin biosynthesis occurs mainly in the mitochondria, but there also exists an alternative synthesis route for CDP-diacylglycerol that takes place in the endoplasmic reticulum. This second route may supplement this pathway. All membrane-localized enzymes are coloured dark green in the image. First, dihydroxyacetone phosphate (or glycerone phosphate) from glycolysis is used by the cytosolic enzyme glycerol-3-phosphate dehydrogenase [NAD(+)] to synthesize sn-glycerol 3-phosphate. Second, the mitochondrial outer membrane enzyme glycerol-3-phosphate acyltransferase esterifies an acyl-group to the sn-1 position of sn-glycerol 3-phosphate to form 1-acyl-sn-glycerol 3-phosphate (lysophosphatidic acid or LPA). Third, the enzyme 1-acyl-sn-glycerol-3-phosphate acyltransferase converts LPA into phosphatidic acid (PA or 1,2-diacyl-sn-glycerol 3-phosphate) by esterifying an acyl-group to the sn-2 position of the glycerol backbone. PA is then transferred to the inner mitochondrial membrane to continue cardiolipin synthesis. Fourth, magnesium-dependent phosphatidate cytidylyltransferase catalyzes the conversion of PA into CDP-diacylglycerol. Fifth, CDP-diacylglycerol--glycerol-3-phosphate 3-phosphatidyltransferase synthesizes phosphatidylglycerophosphate (PGP). Sixth, phosphatidylglycerophosphatase and protein-tyrosine phosphatase dephosphorylates PGP to form phosphatidylglycerol (PG). Last, cardiolipin synthase catalyzes the synthesis of cardiolipin by transferring a phosphatidyl group from a second CDP-diacylglycerol to PG. It requires a divalent metal cation cofactor.

Proteins
Glycerol-3-phosphate dehydrogenase [NAD(+)], cytoplasmic (GPD1, P21695); 1-Acyl-sn-glycerol-3-phosphate acyltransferase epsilon (AGPAT5, Q9NUQ2); Phosphatidate cytidylyltransferase 2 (CDS2, O95674); CDP-diacylglycerol--glycerol-3-phosphate 3-phosphatidyltransferase, mitochondrial (PGS1, Q32NB8); Phosphatidylglycerophosphatase and protein-tyrosine phosphatase 1 (PTPMT1, Q8WUK0); Cardiolipin synthase (CRLS1, Q9UJA2); Glycerol-3-phosphate acyltransferase

Genes in the diagram
GPAM

Metabolites
CDP-DG(a-13:0/i-20:0); CDP-DG(i-12:0/i-15:0); Coenzyme A; Cytidine monophosphate; Cytidine triphosphate; Dihydroxyacetone phosphate; Glycerol 3-phosphate; Hydrogen Ion; Isododecanoyl-CoA; Isopentadecanoyl-CoA; LysoPA(i-12:0/0:0); NAD; NADH; PA(i-12:0/i-15:0); PG(16:0/16:0); PGP(i-12:0/i-15:0); Phosphate; Pyrophosphate; Water

Reactions among these elements
1. Dihydroxyacetone phosphate + NADH => Glycerol 3-phosphate + NAD; enzyme: Glycerol-3-phosphate dehydrogenase [NAD(+)], cytoplasmic (GPD1)
2. Isododecanoyl-CoA + Glycerol 3-phosphate => Coenzyme A + LysoPA(i-12:0/0:0); enzyme: Glycerol-3-phosphate acyltransferase (GPAM)
3. LysoPA(i-12:0/0:0) + Isopentadecanoyl-CoA => PA(i-12:0/i-15:0) + Coenzyme A; enzyme: 1-Acyl-sn-glycerol-3-phosphate acyltransferase epsilon (AGPAT5)
4. Cytidine triphosphate + PA(i-12:0/i-15:0) => Pyrophosphate + CDP-DG(i-12:0/i-15:0); enzyme: Phosphatidate cytidylyltransferase 2 (CDS2)
5. CDP-DG(i-12:0/i-15:0) + Glycerol 3-phosphate => PGP(i-12:0/i-15:0) + Cytidine monophosphate; enzyme: CDP-diacylglycerol--glycerol-3-phosphate 3-phosphatidyltransferase, mitochondrial (PGS1)

References
PMID 16678169, PMID 21173190, PMID 22409430, PMID 16460752